One subsystem of Path2Models BMID000000141675, a genome-scale metabolic model of Streptomyces sp. SirexAA-E: 3 reactions and 2 genes.
The model assigns no subsystems; reactions are grouped by the KEGG pathway of their KEGG reaction, so a group may be only a fragment of its pathway. Arrows are two-way because the pipeline did not curate directions.

1. L-Phenylalanine:2-oxoglutarate aminotransferase, EC 2.6.1.1, 2.6.1.24, 2.6.1.42, 2.6.1.5, 2.6.1.57, 2.6.1.58, 2.6.1.60, 2.6.1.7, 2.6.1.9
   2-oxoglutarate + L-phenylalanine <=> keto-phenylpyruvate + L-glutamate  (intracellular)
   Genes: SACTE_1480 or SACTE_3365

2. L-phenylalanine:pyruvate aminotransferase, EC 2.6.1.58
   pyruvate + L-phenylalanine <=> keto-phenylpyruvate + L-alanine zwitterion  (intracellular)
   Genes: SACTE_1480 or SACTE_3365

3. (S)-2-Amino-6-oxohexanoate hydro-lyase (spontaneous), EC 1.4.1.18
   H(+) + H2O + L-1-piperideine-6-carboxylate <=> allysine zwitterion  (intracellular)

Subsystem: Tropane, piperidine and pyridine alkaloid biosynthesis